modelSCE_BGL (edkerk/pcSecYeastSpecies): Reactions with no subsystem (part 25 of 132)
Organism: Saccharomyces cerevisiae S288C
21256 reactions and 874 genes.

4530. YBL042C Mature (YBL042C_Mature)
   YBL042C => YBL042C_mature  (Golgi)

4531. YBL045C folding into m (YBL045C_folding_m)
   YBL045C_peptide => YBL045C_folding  (mitochondrion)

4532. YBL045C Misfolding (YBL045C_misfold_m)
   YBL045C_folding => YBL045C_misfolding  (mitochondrion)

4533. YBL045C Misfolding (YBL045C_degradation_misfolding_m)
   YBL045C_misfolding => YBL045C_subunit  (mitochondrion)

4534. YBL064C folding into m (YBL064C_folding_m)
   YBL064C_peptide => YBL064C_folding  (mitochondrion)

4535. YBL064C Misfolding (YBL064C_misfold_m)
   YBL064C_folding => YBL064C_misfolding  (mitochondrion)

4536. YBL064C Misfolding (YBL064C_degradation_misfolding_m)
   YBL064C_misfolding => YBL064C_subunit  (mitochondrion)

4537. YBL080C folding into m (YBL080C_folding_m)
   YBL080C_peptide => YBL080C_folding  (mitochondrion)

4538. YBL080C Misfolding (YBL080C_misfold_m)
   YBL080C_folding => YBL080C_misfolding  (mitochondrion)

4539. YBL080C Misfolding (YBL080C_degradation_misfolding_m)
   YBL080C_misfolding => YBL080C_subunit  (mitochondrion)

4540. YBL082C ERAD misfold sec Kar2p complex (YBL082C_misfold_ERAD_sec_Kar2p_complex)
   11 H2O + 11 ATP + YBL082C => 11 H+ + 11 phosphate + 11 ADP + YBL082C_misf  (endoplasmic reticulum)

4541. YBL082C_ERAD2B
   YBL082C_misf => YBL082C_misf_G1  (endoplasmic reticulum)

4542. YBL082C_ER no real function3 (YBL082C_ERAD3B)
   YBL082C_misf_G1 => YBL082C_misf_G2  (endoplasmic reticulum)

4543. YBL082C_ER no real function4 (YBL082C_ERAD4B)
   YBL082C_misf_G2 => YBL082C_misf_G3  (endoplasmic reticulum)

4544. YBL082C_GPImisfoldII (YBL082C_ERAD5B)
   YBL082C_misf_G3 => YBL082C_misf_G4  (endoplasmic reticulum)

4545. YBL082C sec Cue1p Ubc6p Ubc7p Hrd1p Hrd3p Der1p complex (YBL082C_ERADM_sec_Cue1p_Ubc6p_Ubc7p_Hrd1p_Hrd3p_Der1p_complex)
   YBL082C_misf_G4 => YBL082C_misf_G5  (endoplasmic reticulum)

4546. YBL082C_ERADM2_sec_Cue1p_Ubc6p_Ubc7p_Doa10p_complex
   YBL082C_misf_G4 => YBL082C_misf_G5  (endoplasmic reticulum)

4547. YBL082C_cycle_accumulation
   YBL082C_misf => YBL082C_misf2  (endoplasmic reticulum)

4548. YBL082C cycle accumulation sec acc kar2p complex (YBL082C_cycle_accumulation_sec_acc_Kar2p_complex)
   110 H2O + 110 ATP + YBL082C_misf2 => 110 H+ + 110 phosphate + 110 ADP + YBL082C_misfolding_acc  (endoplasmic reticulum)

4549. YBL082C ERAD sec Dsk2p Rad23p Uba1p complex (YBL082C_ERAD7C_sec_Dsk2p_Rad23p_Uba1p_complex)
   YBL082C_misf_G6 => YBL082C_misfolding  (cytoplasm)

4550. YBL082C_degradation_misfolding_c
   YBL082C_misfolding => YBL082C_subunit  (cytoplasm)

4551. r_YBL082C_subunit_degradation
   595 H2O + 595 ATP + YBL082C_subunit => 595 H+ + 595 phosphate + 13 L-glutamate + 22 L-methionine + 32 L-alanine + 19 L-glutamine + 595 ADP + 14 L-aspartate + 16 L-glycine + 18 L-arginine + 16 L-asparagine + 31 L-serine + 10 L-cysteine + 13 L-histidine + 28 L-isoleucine + 22 L-proline + 19 L-threonine + 13 L-tryptophan + 22 L-tyrosine + 74 L-leucine + 20 L-lysine + 25 L-phenylalanine + 32 L-valine  (cytoplasm)

4552. YBL082C_COPII_TransM_ERGL1B_sec_Sec12p_Sar1p_Sec23p_Sec24p_Bet1p_Bos1p_complex Pre budding complex forming for soluble proteins (YBL082C_COPII_TransM_ERGL1B_sec_Sec12p_Sar1p_Sec23p_Sec24p_Bet1p_Bos1p_complex)
   H2O + GTP + YBL082C => H+ + phosphate + GDP + YBL082C_COP_coated  (endoplasmic reticulum)

4553. YBL082C Mature (YBL082C_Mature)
   YBL082C => YBL082C_mature  (Golgi)

4554. YBL091C ERAD misfold sec Kar2p complex (YBL091C_misfold_ERAD_sec_Kar2p_complex)
   11 H2O + 11 ATP + YBL091C => 11 H+ + 11 phosphate + 11 ADP + YBL091C_misf  (endoplasmic reticulum)

4555. YBL091C_ERAD2B
   YBL091C_misf => YBL091C_misf_G1  (endoplasmic reticulum)

4556. YBL091C_ER no real function3 (YBL091C_ERAD3B)
   YBL091C_misf_G1 => YBL091C_misf_G2  (endoplasmic reticulum)

4557. YBL091C_ER no real function4 (YBL091C_ERAD4B)
   YBL091C_misf_G2 => YBL091C_misf_G3  (endoplasmic reticulum)

4558. YBL091C_GPImisfoldII (YBL091C_ERAD5B)
   YBL091C_misf_G3 => YBL091C_misf_G4  (endoplasmic reticulum)

4559. YBL091C_Survaliancecplx formation of misfoled protein_Yos9p_Hrd3p_Hrd1p_Usa1p_Der1p (YBL091C_ERADL_sec_Cue1p_Ubc6p_Ubc7p_Yos9p_Hrd1p_Hrd3p_Der1p_Usa1p_complex)
   YBL091C_misf_G4 => YBL091C_misf_G5  (endoplasmic reticulum)

4560. YBL091C_cycle_accumulation
   YBL091C_misf => YBL091C_misf2  (endoplasmic reticulum)

4561. YBL091C cycle accumulation sec acc kar2p complex (YBL091C_cycle_accumulation_sec_acc_Kar2p_complex)
   110 H2O + 110 ATP + YBL091C_misf2 => 110 H+ + 110 phosphate + 110 ADP + YBL091C_misfolding_acc  (endoplasmic reticulum)

4562. YBL091C ERAD sec Dsk2p Rad23p Uba1p complex (YBL091C_ERAD7C_sec_Dsk2p_Rad23p_Uba1p_complex)
   YBL091C_misf_G6 => YBL091C_misfolding  (cytoplasm)

4563. YBL091C_degradation_misfolding_c
   YBL091C_misfolding => YBL091C_subunit  (cytoplasm)

4564. r_YBL091C_subunit_degradation
   547 H2O + 547 ATP + YBL091C_subunit => 547 H+ + 547 phosphate + 35 L-glutamate + 11 L-methionine + 29 L-alanine + 14 L-glutamine + 547 ADP + 33 L-aspartate + 31 L-glycine + 21 L-arginine + 22 L-asparagine + 19 L-serine + 4 L-cysteine + 14 L-histidine + 22 L-isoleucine + 17 L-proline + 24 L-threonine + 2 L-tryptophan + 18 L-tyrosine + 31 L-leucine + 37 L-lysine + 12 L-phenylalanine + 26 L-valine  (cytoplasm)

4565. YBL091C_s_COPII_normal_ERGL1A_sec_Sec12p_Sar1p_Sec23p_Sec24p_Erv29p_Bet1p_Bos1p_complex Pre budding complex forming for soluble proteins (YBL091C_COPII_normal_ERGL1A_sec_Sec12p_Sar1p_Sec23p_Sec24p_Erv29p_Bet1p_Bos1p_complex)
   H2O + GTP + YBL091C => H+ + phosphate + GDP + YBL091C_COP_coated  (endoplasmic reticulum)

4566. YBL091C Mature (YBL091C_Mature)
   YBL091C => YBL091C_mature  (Golgi)

4567. YBL098W folding into m (YBL098W_folding_m)
   YBL098W_peptide => YBL098W_folding  (mitochondrion)

4568. YBL098W Misfolding (YBL098W_misfold_m)
   YBL098W_folding => YBL098W_misfolding  (mitochondrion)

4569. YBL098W Misfolding (YBL098W_degradation_misfolding_m)
   YBL098W_misfolding => YBL098W_subunit  (mitochondrion)

4570. YBL099W folding into m (YBL099W_folding_m)
   YBL099W_peptide => YBL099W_folding  (mitochondrion)

4571. YBL099W Misfolding (YBL099W_misfold_m)
   YBL099W_folding => YBL099W_misfolding  (mitochondrion)

4572. YBL099W Misfolding (YBL099W_degradation_misfolding_m)
   YBL099W_misfolding => YBL099W_subunit  (mitochondrion)

4573. YBR002C ERAD misfold sec Kar2p complex (YBR002C_misfold_ERAD_sec_Kar2p_complex)
   7 H2O + 7 ATP + YBR002C => 7 H+ + 7 phosphate + 7 ADP + YBR002C_misf  (endoplasmic reticulum)

4574. YBR002C_ERAD2B
   YBR002C_misf => YBR002C_misf_G1  (endoplasmic reticulum)

4575. YBR002C_ER no real function3 (YBR002C_ERAD3B)
   YBR002C_misf_G1 => YBR002C_misf_G2  (endoplasmic reticulum)

4576. YBR002C_ER no real function4 (YBR002C_ERAD4B)
   YBR002C_misf_G2 => YBR002C_misf_G3  (endoplasmic reticulum)

4577. YBR002C_GPImisfoldII (YBR002C_ERAD5B)
   YBR002C_misf_G3 => YBR002C_misf_G4  (endoplasmic reticulum)

4578. YBR002C_Survaliancecplx formation of misfoled protein_Yos9p_Hrd3p_Hrd1p_Usa1p_Der1p (YBR002C_ERADL_sec_Cue1p_Ubc6p_Ubc7p_Yos9p_Hrd1p_Hrd3p_Der1p_Usa1p_complex)
   YBR002C_misf_G4 => YBR002C_misf_G5  (endoplasmic reticulum)

4579. YBR002C_cycle_accumulation
   YBR002C_misf => YBR002C_misf2  (endoplasmic reticulum)

4580. YBR002C cycle accumulation sec acc kar2p complex (YBR002C_cycle_accumulation_sec_acc_Kar2p_complex)
   70 H2O + 70 ATP + YBR002C_misf2 => 70 H+ + 70 phosphate + 70 ADP + YBR002C_misfolding_acc  (endoplasmic reticulum)

4581. YBR002C ERAD sec Dsk2p Rad23p Uba1p complex (YBR002C_ERAD7C_sec_Dsk2p_Rad23p_Uba1p_complex)
   YBR002C_misf_G6 => YBR002C_misfolding  (cytoplasm)

4582. YBR002C_degradation_misfolding_c
   YBR002C_misfolding => YBR002C_subunit  (cytoplasm)

4583. r_YBR002C_subunit_degradation
   371 H2O + 371 ATP + YBR002C_subunit => 371 H+ + 371 phosphate + 27 L-glutamate + 8 L-methionine + 16 L-alanine + 3 L-glutamine + 371 ADP + 15 L-aspartate + 18 L-glycine + 22 L-arginine + 10 L-asparagine + 21 L-serine + 5 L-cysteine + 7 L-histidine + 20 L-isoleucine + 8 L-proline + 16 L-threonine + 4 L-tryptophan + 6 L-tyrosine + 30 L-leucine + 21 L-lysine + 14 L-phenylalanine + 16 L-valine  (cytoplasm)

4584. YBR002C_s_COPII_normal_ERGL1A_sec_Sec12p_Sar1p_Sec23p_Sec24p_Erv29p_Bet1p_Bos1p_complex Pre budding complex forming for soluble proteins (YBR002C_COPII_normal_ERGL1A_sec_Sec12p_Sar1p_Sec23p_Sec24p_Erv29p_Bet1p_Bos1p_complex)
   H2O + GTP + YBR002C => H+ + phosphate + GDP + YBR002C_COP_coated  (endoplasmic reticulum)

4585. YBR002C Mature (YBR002C_Mature)
   YBR002C => YBR002C_mature  (Golgi)

4586. YBR003W folding into m (YBR003W_folding_m)
   YBR003W_peptide => YBR003W_folding  (mitochondrion)

4587. YBR003W Misfolding (YBR003W_misfold_m)
   YBR003W_folding => YBR003W_misfolding  (mitochondrion)

4588. YBR003W Misfolding (YBR003W_degradation_misfolding_m)
   YBR003W_misfolding => YBR003W_subunit  (mitochondrion)

4589. YBR004C_GPI_the luminal part of the protein is attached to a GPI anchor via a phosphoethanolaminethe luminal part of the protein is attached to a GPI anchor via a phosphoethanolamine_GPIR_complex (YBR004C_GPIRI_sec_GPIR_complex)
   6-O-2-O-((2-aminoethyl)phosphoryl)-alpha-D-mannosyl-(1-2)-{alpha-D-mannosyl-2-O-((2-aminoethyl)phosphoryl)-(1-2)-alpha-D-mannosyl-(1-6)-2-O-((2-aminoethyl)phosphoryl)-alpha-D-mannosyl-(1-4)-alpha-D-glucosaminyl}-O-acyl-1-phosphatidyl-1D-myo-inositol + YBR004C => H2O + YBR004C_GPI_G1  (endoplasmic reticulum)

4590. YBR004C_GPI_removal of the unsaturated acyl chain at the sn-2 position of diacylglycerol to form lyso-GPI_Per1p (YBR004C_GPIRIII_sec_Per1p_complex)
   H2O + YBR004C_GPI_G2 => oleate + YBR004C_GPI_G3  (endoplasmic reticulum)

4591. YBR004C_GPI_C26 saturated acyl chain is transferred to the sn-2 position_Gup1p (YBR004C_GPIRIV_sec_Gup1p_complex)
   hexacosanoyl-CoA + YBR004C_GPI_G3 => H+ + CoA + YBR004C_GPI_G4  (endoplasmic reticulum)

4592. YBR004C_degradation_misfolding_c
   YBR004C_misfolding => YBR004C_subunit  (cytoplasm)

4593. r_YBR004C_subunit_degradation
   535 H2O + 535 ATP + YBR004C_subunit => 535 H+ + 535 phosphate + 10 L-glutamate + 4 L-methionine + 22 L-alanine + 14 L-glutamine + 535 ADP + 9 L-aspartate + 12 L-glycine + 13 L-arginine + 20 L-asparagine + 43 L-serine + 8 L-cysteine + 5 L-histidine + 38 L-isoleucine + 19 L-proline + 19 L-threonine + 14 L-tryptophan + 25 L-tyrosine + 51 L-leucine + 25 L-lysine + 42 L-phenylalanine + 20 L-valine  (cytoplasm)

4594. YBR004C GPI G6 M8 GLNG Golgi N linked glycosylation I sec Och1p complex (YBR004C_GLNG_Golgi_N_linked_glycosylation_I_sec_Och1p_complex)
   2 GDP-alpha-D-mannose + YBR004C_GPI_G6_M8 => 2 GDP + YBR004C_GPI_G6_M8_GNG_G1  (Golgi)

4595. YBR004C GPI G6 M8 GLNG Golgi N linked glycosylation II sec MPOLI complex (YBR004C_GLNG_Golgi_N_linked_glycosylation_II_sec_MPOLI_complex)
   18 GDP-alpha-D-mannose + YBR004C_GPI_G6_M8_GNG_G1 => 18 GDP + YBR004C_GPI_G6_M8_GNG_G2  (Golgi)

4596. YBR004C GPI G6 M8 GLNG Golgi N linked glycosylation III sec MPoLII complex (YBR004C_GLNG_Golgi_N_linked_glycosylation_III_sec_MPoLII_complex)
   60 GDP-alpha-D-mannose + YBR004C_GPI_G6_M8_GNG_G2 => 60 GDP + YBR004C_GPI_G6_M8_GNG_G3  (Golgi)

4597. YBR004C GPI G6 M8 GLNG Golgi N linked glycosylation II sec Mnn1p Mnn2p Mnn5p complex (YBR004C_GLNG_Golgi_N_linked_glycosylation_II_sec_Mnn1p_Mnn2p_Mnn5p_complex)
   2 GDP-alpha-D-mannose + YBR004C_GPI_G6_M8_GNG_G3 => 2 GDP + YBR004C_GPI_G6_M8_GNG_G4  (Golgi)

4598. YBR004C_GPI_G6_M8_GNG_G4 Mature (YBR004C_Mature)
   YBR004C_GPI_G6_M8_GNG_G4 => YBR004C_GPI_G6_M8_GNG_G4_mature  (Golgi)

4599. YBR021W ERAD misfold sec Kar2p complex (YBR021W_misfold_ERAD_sec_Kar2p_complex)
   16 H2O + 16 ATP + YBR021W => 16 H+ + 16 phosphate + 16 ADP + YBR021W_misf  (endoplasmic reticulum)

4600. YBR021W_ERAD2B
   YBR021W_misf => YBR021W_misf_G1  (endoplasmic reticulum)

4601. YBR021W_ER no real function3 (YBR021W_ERAD3B)
   YBR021W_misf_G1 => YBR021W_misf_G2  (endoplasmic reticulum)

4602. YBR021W_ER no real function4 (YBR021W_ERAD4B)
   YBR021W_misf_G2 => YBR021W_misf_G3  (endoplasmic reticulum)

4603. YBR021W_GPImisfoldII (YBR021W_ERAD5B)
   YBR021W_misf_G3 => YBR021W_misf_G4  (endoplasmic reticulum)

4604. YBR021W_Survaliancecplx formation of misfoled protein_Yos9p_Hrd3p_Hrd1p_Usa1p_Der1p (YBR021W_ERADL_sec_Cue1p_Ubc6p_Ubc7p_Yos9p_Hrd1p_Hrd3p_Der1p_Usa1p_complex)
   YBR021W_misf_G4 => YBR021W_misf_G5  (endoplasmic reticulum)

4605. YBR021W_cycle_accumulation
   YBR021W_misf => YBR021W_misf2  (endoplasmic reticulum)

4606. YBR021W cycle accumulation sec acc kar2p complex (YBR021W_cycle_accumulation_sec_acc_Kar2p_complex)
   160 H2O + 160 ATP + YBR021W_misf2 => 160 H+ + 160 phosphate + 160 ADP + YBR021W_misfolding_acc  (endoplasmic reticulum)

4607. YBR021W ERAD sec Dsk2p Rad23p Uba1p complex (YBR021W_ERAD7C_sec_Dsk2p_Rad23p_Uba1p_complex)
   YBR021W_misf_G6 => YBR021W_misfolding  (cytoplasm)

4608. YBR021W_degradation_misfolding_c
   YBR021W_misfolding => YBR021W_subunit  (cytoplasm)

4609. r_YBR021W_subunit_degradation
   822 H2O + 822 ATP + YBR021W_subunit => 822 H+ + 822 phosphate + 24 L-glutamate + 16 L-methionine + 51 L-alanine + 15 L-glutamine + 822 ADP + 22 L-aspartate + 37 L-glycine + 21 L-arginine + 29 L-asparagine + 64 L-serine + 16 L-cysteine + 11 L-histidine + 46 L-isoleucine + 26 L-proline + 25 L-threonine + 22 L-tryptophan + 33 L-tyrosine + 54 L-leucine + 29 L-lysine + 49 L-phenylalanine + 44 L-valine  (cytoplasm)

4610. YBR021W_COPII_TransM_ERGL1B_sec_Sec12p_Sar1p_Sec23p_Sec24p_Bet1p_Bos1p_complex Pre budding complex forming for soluble proteins (YBR021W_COPII_TransM_ERGL1B_sec_Sec12p_Sar1p_Sec23p_Sec24p_Bet1p_Bos1p_complex)
   H2O + GTP + YBR021W => H+ + phosphate + GDP + YBR021W_COP_coated  (endoplasmic reticulum)

4611. YBR021W Mature (YBR021W_Mature)
   YBR021W => YBR021W_mature  (Golgi)

4612. YBR023C ERAD misfold sec Kar2p complex (YBR023C_misfold_ERAD_sec_Kar2p_complex)
   29 H2O + 29 ATP + YBR023C => 29 H+ + 29 phosphate + 29 ADP + YBR023C_misf  (endoplasmic reticulum)

4613. YBR023C_ERAD2B
   YBR023C_misf => YBR023C_misf_G1  (endoplasmic reticulum)

4614. YBR023C_ER no real function3 (YBR023C_ERAD3B)
   YBR023C_misf_G1 => YBR023C_misf_G2  (endoplasmic reticulum)

4615. YBR023C_ER no real function4 (YBR023C_ERAD4B)
   YBR023C_misf_G2 => YBR023C_misf_G3  (endoplasmic reticulum)

4616. YBR023C_GPImisfoldII (YBR023C_ERAD5B)
   YBR023C_misf_G3 => YBR023C_misf_G4  (endoplasmic reticulum)

4617. YBR023C_Survaliancecplx formation of misfoled protein_Yos9p_Hrd3p_Hrd1p_Usa1p_Der1p (YBR023C_ERADL_sec_Cue1p_Ubc6p_Ubc7p_Yos9p_Hrd1p_Hrd3p_Der1p_Usa1p_complex)
   YBR023C_misf_G4 => YBR023C_misf_G5  (endoplasmic reticulum)

4618. YBR023C_cycle_accumulation
   YBR023C_misf => YBR023C_misf2  (endoplasmic reticulum)

4619. YBR023C cycle accumulation sec acc kar2p complex (YBR023C_cycle_accumulation_sec_acc_Kar2p_complex)
   290 H2O + 290 ATP + YBR023C_misf2 => 290 H+ + 290 phosphate + 290 ADP + YBR023C_misfolding_acc  (endoplasmic reticulum)

4620. YBR023C ERAD sec Dsk2p Rad23p Uba1p complex (YBR023C_ERAD7C_sec_Dsk2p_Rad23p_Uba1p_complex)
   YBR023C_misf_G6 => YBR023C_misfolding  (cytoplasm)

4621. YBR023C_degradation_misfolding_c
   YBR023C_misfolding => YBR023C_subunit  (cytoplasm)

4622. r_YBR023C_subunit_degradation
   1514 H2O + 1514 ATP + YBR023C_subunit => 1514 H+ + 1514 phosphate + 54 L-glutamate + 31 L-methionine + 59 L-alanine + 35 L-glutamine + 1514 ADP + 84 L-aspartate + 62 L-glycine + 46 L-arginine + 59 L-asparagine + 105 L-serine + 22 L-cysteine + 23 L-histidine + 73 L-isoleucine + 55 L-proline + 73 L-threonine + 23 L-tryptophan + 41 L-tyrosine + 102 L-leucine + 83 L-lysine + 56 L-phenylalanine + 80 L-valine  (cytoplasm)

4623. YBR023C_COPII_TransM_ERGL1B_sec_Sec12p_Sar1p_Sec23p_Sec24p_Bet1p_Bos1p_complex Pre budding complex forming for soluble proteins (YBR023C_COPII_TransM_ERGL1B_sec_Sec12p_Sar1p_Sec23p_Sec24p_Bet1p_Bos1p_complex)
   H2O + GTP + YBR023C => H+ + phosphate + GDP + YBR023C_COP_coated  (endoplasmic reticulum)

4624. YBR023C Mature (YBR023C_Mature)
   YBR023C => YBR023C_mature  (Golgi)

4625. YBR026C folding into m (YBR026C_folding_m)
   YBR026C_peptide => YBR026C_folding  (mitochondrion)

4626. YBR026C Misfolding (YBR026C_misfold_m)
   YBR026C_folding => YBR026C_misfolding  (mitochondrion)

4627. YBR026C Misfolding (YBR026C_degradation_misfolding_m)
   YBR026C_misfolding => YBR026C_subunit  (mitochondrion)

4628. YBR029C ERAD misfold sec Kar2p complex (YBR029C_misfold_ERAD_sec_Kar2p_complex)
   11 H2O + 11 ATP + YBR029C => 11 H+ + 11 phosphate + 11 ADP + YBR029C_misf  (endoplasmic reticulum)

4629. YBR029C_ERAD2B
   YBR029C_misf => YBR029C_misf_G1  (endoplasmic reticulum)

4630. YBR029C_ER no real function3 (YBR029C_ERAD3B)
   YBR029C_misf_G1 => YBR029C_misf_G2  (endoplasmic reticulum)

4631. YBR029C_ER no real function4 (YBR029C_ERAD4B)
   YBR029C_misf_G2 => YBR029C_misf_G3  (endoplasmic reticulum)

4632. YBR029C_GPImisfoldII (YBR029C_ERAD5B)
   YBR029C_misf_G3 => YBR029C_misf_G4  (endoplasmic reticulum)

4633. YBR029C sec Cue1p Ubc6p Ubc7p Hrd1p Hrd3p Der1p complex (YBR029C_ERADM_sec_Cue1p_Ubc6p_Ubc7p_Hrd1p_Hrd3p_Der1p_complex)
   YBR029C_misf_G4 => YBR029C_misf_G5  (endoplasmic reticulum)

4634. YBR029C_ERADM2_sec_Cue1p_Ubc6p_Ubc7p_Doa10p_complex
   YBR029C_misf_G4 => YBR029C_misf_G5  (endoplasmic reticulum)

4635. YBR029C_cycle_accumulation
   YBR029C_misf => YBR029C_misf2  (endoplasmic reticulum)

4636. YBR029C cycle accumulation sec acc kar2p complex (YBR029C_cycle_accumulation_sec_acc_Kar2p_complex)
   110 H2O + 110 ATP + YBR029C_misf2 => 110 H+ + 110 phosphate + 110 ADP + YBR029C_misfolding_acc  (endoplasmic reticulum)

4637. YBR029C ERAD sec Dsk2p Rad23p Uba1p complex (YBR029C_ERAD7C_sec_Dsk2p_Rad23p_Uba1p_complex)
   YBR029C_misf_G6 => YBR029C_misfolding  (cytoplasm)

4638. YBR029C_degradation_misfolding_c
   YBR029C_misfolding => YBR029C_subunit  (cytoplasm)

4639. r_YBR029C_subunit_degradation
   594 H2O + 594 ATP + YBR029C_subunit => 594 H+ + 594 phosphate + 19 L-glutamate + 8 L-methionine + 24 L-alanine + 9 L-glutamine + 594 ADP + 15 L-aspartate + 24 L-glycine + 10 L-arginine + 20 L-asparagine + 30 L-serine + 12 L-cysteine + 12 L-histidine + 40 L-isoleucine + 16 L-proline + 38 L-threonine + 5 L-tryptophan + 15 L-tyrosine + 54 L-leucine + 33 L-lysine + 45 L-phenylalanine + 29 L-valine  (cytoplasm)

4640. YBR029C_COPII_TransM_ERGL1B_sec_Sec12p_Sar1p_Sec23p_Sec24p_Bet1p_Bos1p_complex Pre budding complex forming for soluble proteins (YBR029C_COPII_TransM_ERGL1B_sec_Sec12p_Sar1p_Sec23p_Sec24p_Bet1p_Bos1p_complex)
   H2O + GTP + YBR029C => H+ + phosphate + GDP + YBR029C_COP_coated  (endoplasmic reticulum)

4641. YBR029C Mature (YBR029C_Mature)
   YBR029C => YBR029C_mature  (Golgi)

4642. YBR029C_mature_GLER3_final demand (YBR029C_GLER3_Final_demand)
   YBR029C_mature => YBR029C_folding  (endoplasmic reticulum)

4643. YBR034C folding into n (YBR034C_folding_n)
   YBR034C_peptide => YBR034C_folding  (nucleus)

4644. YBR034C Misfolding (YBR034C_misfold_n)
   YBR034C_folding => YBR034C_misfolding  (nucleus)

4645. YBR034C Misfolding (YBR034C_degradation_misfolding_n)
   YBR034C_misfolding => YBR034C_subunit  (nucleus)

4646. YBR035C folding into m (YBR035C_folding_m)
   YBR035C_peptide => YBR035C_folding  (mitochondrion)

4647. YBR035C Misfolding (YBR035C_misfold_m)
   YBR035C_folding => YBR035C_misfolding  (mitochondrion)

4648. YBR035C Misfolding (YBR035C_degradation_misfolding_m)
   YBR035C_misfolding => YBR035C_subunit  (mitochondrion)

4649. YBR036C_degradation_misfolding_c
   YBR036C_misfolding => YBR036C_subunit  (cytoplasm)

4650. r_YBR036C_subunit_degradation
   510 H2O + 510 ATP + YBR036C_subunit => 510 H+ + 510 phosphate + 15 L-glutamate + 15 L-methionine + 24 L-alanine + 10 L-glutamine + 510 ADP + 14 L-aspartate + 23 L-glycine + 11 L-arginine + 25 L-asparagine + 38 L-serine + 7 L-cysteine + 4 L-histidine + 34 L-isoleucine + 17 L-proline + 24 L-threonine + 7 L-tryptophan + 11 L-tyrosine + 47 L-leucine + 18 L-lysine + 22 L-phenylalanine + 28 L-valine  (cytoplasm)

4651. YBR036C M8 GLNG Golgi N linked glycosylation I sec Och1p complex (YBR036C_GLNG_Golgi_N_linked_glycosylation_I_sec_Och1p_complex)
   2 GDP-alpha-D-mannose + YBR036C_M8 => 2 GDP + YBR036C_M8_GNG_G1  (Golgi)

4652. YBR036C M8 GLNG Golgi N linked glycosylation II sec MPOLI complex (YBR036C_GLNG_Golgi_N_linked_glycosylation_II_sec_MPOLI_complex)
   18 GDP-alpha-D-mannose + YBR036C_M8_GNG_G1 => 18 GDP + YBR036C_M8_GNG_G2  (Golgi)

4653. YBR036C M8 GLNG Golgi N linked glycosylation III sec MPoLII complex (YBR036C_GLNG_Golgi_N_linked_glycosylation_III_sec_MPoLII_complex)
   60 GDP-alpha-D-mannose + YBR036C_M8_GNG_G2 => 60 GDP + YBR036C_M8_GNG_G3  (Golgi)

4654. YBR036C M8 GLNG Golgi N linked glycosylation II sec Mnn1p Mnn2p Mnn5p complex (YBR036C_GLNG_Golgi_N_linked_glycosylation_II_sec_Mnn1p_Mnn2p_Mnn5p_complex)
   2 GDP-alpha-D-mannose + YBR036C_M8_GNG_G3 => 2 GDP + YBR036C_M8_GNG_G4  (Golgi)

4655. YBR036C_M8_GNG_G4 Mature (YBR036C_Mature)
   YBR036C_M8_GNG_G4 => YBR036C_M8_GNG_G4_mature  (Golgi)

4656. YBR038W_degradation_misfolding_c
   YBR038W_misfolding => YBR038W_subunit  (cytoplasm)

4657. r_YBR038W_subunit_degradation
   1251 H2O + 1251 ATP + YBR038W_subunit => 1251 H+ + 1251 phosphate + 50 L-glutamate + 25 L-methionine + 66 L-alanine + 36 L-glutamine + 1251 ADP + 48 L-aspartate + 45 L-glycine + 49 L-arginine + 50 L-asparagine + 89 L-serine + 12 L-cysteine + 21 L-histidine + 53 L-isoleucine + 43 L-proline + 50 L-threonine + 17 L-tryptophan + 43 L-tyrosine + 89 L-leucine + 61 L-lysine + 57 L-phenylalanine + 60 L-valine  (cytoplasm)

4658. YBR038W M8 GLNG Golgi N linked glycosylation I sec Och1p complex (YBR038W_GLNG_Golgi_N_linked_glycosylation_I_sec_Och1p_complex)
   3 GDP-alpha-D-mannose + YBR038W_M8 => 3 GDP + YBR038W_M8_GNG_G1  (Golgi)

4659. YBR038W M8 GLNG Golgi N linked glycosylation II sec MPOLI complex (YBR038W_GLNG_Golgi_N_linked_glycosylation_II_sec_MPOLI_complex)
   27 GDP-alpha-D-mannose + YBR038W_M8_GNG_G1 => 27 GDP + YBR038W_M8_GNG_G2  (Golgi)

4660. YBR038W M8 GLNG Golgi N linked glycosylation III sec MPoLII complex (YBR038W_GLNG_Golgi_N_linked_glycosylation_III_sec_MPoLII_complex)
   90 GDP-alpha-D-mannose + YBR038W_M8_GNG_G2 => 90 GDP + YBR038W_M8_GNG_G3  (Golgi)

4661. YBR038W M8 GLNG Golgi N linked glycosylation II sec Mnn1p Mnn2p Mnn5p complex (YBR038W_GLNG_Golgi_N_linked_glycosylation_II_sec_Mnn1p_Mnn2p_Mnn5p_complex)
   3 GDP-alpha-D-mannose + YBR038W_M8_GNG_G3 => 3 GDP + YBR038W_M8_GNG_G4  (Golgi)

4662. YBR038W_M8_GNG_G4 Mature (YBR038W_Mature)
   YBR038W_M8_GNG_G4 => YBR038W_M8_GNG_G4_mature  (Golgi)

4663. YBR039W folding into m (YBR039W_folding_m)
   YBR039W_peptide => YBR039W_folding  (mitochondrion)

4664. YBR039W Misfolding (YBR039W_misfold_m)
   YBR039W_folding => YBR039W_misfolding  (mitochondrion)

4665. YBR039W Misfolding (YBR039W_degradation_misfolding_m)
   YBR039W_misfolding => YBR039W_subunit  (mitochondrion)

4666. YBR041W_degradation_misfolding_c
   YBR041W_misfolding => YBR041W_subunit  (cytoplasm)

4667. r_YBR041W_subunit_degradation
   842 H2O + 842 ATP + YBR041W_subunit => 842 H+ + 842 phosphate + 35 L-glutamate + 14 L-methionine + 37 L-alanine + 26 L-glutamine + 842 ADP + 36 L-aspartate + 38 L-glycine + 28 L-arginine + 30 L-asparagine + 36 L-serine + 9 L-cysteine + 15 L-histidine + 42 L-isoleucine + 26 L-proline + 41 L-threonine + 13 L-tryptophan + 34 L-tyrosine + 64 L-leucine + 47 L-lysine + 39 L-phenylalanine + 39 L-valine  (cytoplasm)

4668. YBR041W M8 GLNG Golgi N linked glycosylation I sec Och1p complex (YBR041W_GLNG_Golgi_N_linked_glycosylation_I_sec_Och1p_complex)
   4 GDP-alpha-D-mannose + YBR041W_M8 => 4 GDP + YBR041W_M8_GNG_G1  (Golgi)

4669. YBR041W M8 GLNG Golgi N linked glycosylation II sec MPOLI complex (YBR041W_GLNG_Golgi_N_linked_glycosylation_II_sec_MPOLI_complex)
   36 GDP-alpha-D-mannose + YBR041W_M8_GNG_G1 => 36 GDP + YBR041W_M8_GNG_G2  (Golgi)

4670. YBR041W M8 GLNG Golgi N linked glycosylation III sec MPoLII complex (YBR041W_GLNG_Golgi_N_linked_glycosylation_III_sec_MPoLII_complex)
   120 GDP-alpha-D-mannose + YBR041W_M8_GNG_G2 => 120 GDP + YBR041W_M8_GNG_G3  (Golgi)

4671. YBR041W M8 GLNG Golgi N linked glycosylation II sec Mnn1p Mnn2p Mnn5p complex (YBR041W_GLNG_Golgi_N_linked_glycosylation_II_sec_Mnn1p_Mnn2p_Mnn5p_complex)
   4 GDP-alpha-D-mannose + YBR041W_M8_GNG_G3 => 4 GDP + YBR041W_M8_GNG_G4  (Golgi)

4672. YBR041W_M8_GNG_G4 Mature (YBR041W_Mature)
   YBR041W_M8_GNG_G4 => YBR041W_M8_GNG_G4_mature  (Golgi)

4673. YBR042C folding into lp (YBR042C_folding_lp)
   YBR042C_peptide => YBR042C_folding  (lipid particle)

4674. YBR042C Misfolding (YBR042C_misfold_lp)
   YBR042C_folding => YBR042C_misfolding  (lipid particle)

4675. YBR042C Misfolding (YBR042C_degradation_misfolding_lp)
   YBR042C_misfolding => YBR042C_subunit  (lipid particle)

4676. YBR046C folding into n (YBR046C_folding_n)
   YBR046C_peptide => YBR046C_folding  (nucleus)

4677. YBR046C Misfolding (YBR046C_misfold_n)
   YBR046C_folding => YBR046C_misfolding  (nucleus)

4678. YBR046C Misfolding (YBR046C_degradation_misfolding_n)
   YBR046C_misfolding => YBR046C_subunit  (nucleus)

4679. YBR058C A ERAD misfold sec Kar2p complex (YBR058C_A_misfold_ERAD_sec_Kar2p_complex)
   2 H2O + 2 ATP + YBR058C_A => 2 H+ + 2 phosphate + 2 ADP + YBR058C_A_misf  (endoplasmic reticulum)

4680. YBR058C_A_ERAD2B
   YBR058C_A_misf => YBR058C_A_misf_G1  (endoplasmic reticulum)

4681. YBR058C_A_ER no real function3 (YBR058C_A_ERAD3B)
   YBR058C_A_misf_G1 => YBR058C_A_misf_G2  (endoplasmic reticulum)

4682. YBR058C_A_ER no real function4 (YBR058C_A_ERAD4B)
   YBR058C_A_misf_G2 => YBR058C_A_misf_G3  (endoplasmic reticulum)

4683. YBR058C A GPImisfoldII (YBR058C_A_ERAD5B)
   YBR058C_A_misf_G3 => YBR058C_A_misf_G4  (endoplasmic reticulum)

4684. YBR058C A sec Cue1p Ubc6p Ubc7p Hrd1p Hrd3p Der1p complex (YBR058C_A_ERADM_sec_Cue1p_Ubc6p_Ubc7p_Hrd1p_Hrd3p_Der1p_complex)
   YBR058C_A_misf_G4 => YBR058C_A_misf_G5  (endoplasmic reticulum)

4685. YBR058C_A_ERADM2_sec_Cue1p_Ubc6p_Ubc7p_Doa10p_complex
   YBR058C_A_misf_G4 => YBR058C_A_misf_G5  (endoplasmic reticulum)

4686. YBR058C_A_cycle_accumulation
   YBR058C_A_misf => YBR058C_A_misf2  (endoplasmic reticulum)

4687. YBR058C A cycle accumulation sec acc kar2p complex (YBR058C_A_cycle_accumulation_sec_acc_Kar2p_complex)
   20 H2O + 20 ATP + YBR058C_A_misf2 => 20 H+ + 20 phosphate + 20 ADP + YBR058C_A_misfolding_acc  (endoplasmic reticulum)

4688. YBR058C A ERAD sec Dsk2p Rad23p Uba1p complex (YBR058C_A_ERAD7C_sec_Dsk2p_Rad23p_Uba1p_complex)
   YBR058C_A_misf_G6 => YBR058C_A_misfolding  (cytoplasm)

4689. YBR058C_A_degradation_misfolding_c
   YBR058C_A_misfolding => YBR058C_A_subunit  (cytoplasm)

4690. r_YBR058C_A_subunit_degradation
   104 H2O + 104 ATP + YBR058C_A_subunit => 104 H+ + 104 phosphate + 5 L-glutamate + 4 L-methionine + 2 L-alanine + L-glutamine + 104 ADP + L-aspartate + 3 L-glycine + 2 L-arginine + 2 L-asparagine + 7 L-serine + L-cysteine + 3 L-histidine + 6 L-isoleucine + 2 L-proline + 6 L-threonine + L-tryptophan + 6 L-tyrosine + 9 L-leucine + 6 L-lysine + 10 L-phenylalanine + 4 L-valine  (cytoplasm)

4691. YBR058C_A_COPII_TransM_ERGL1B_sec_Sec12p_Sar1p_Sec23p_Sec24p_Bet1p_Bos1p_complex Pre budding complex forming for soluble proteins (YBR058C_A_COPII_TransM_ERGL1B_sec_Sec12p_Sar1p_Sec23p_Sec24p_Bet1p_Bos1p_complex)
   H2O + GTP + YBR058C_A => H+ + phosphate + GDP + YBR058C_A_COP_coated  (endoplasmic reticulum)

4692. YBR058C_A Mature (YBR058C_A_Mature)
   YBR058C_A => YBR058C_A_mature  (Golgi)

4693. YBR068C ERAD misfold sec Kar2p complex (YBR068C_misfold_ERAD_sec_Kar2p_complex)
   15 H2O + 15 ATP + YBR068C => 15 H+ + 15 phosphate + 15 ADP + YBR068C_misf  (endoplasmic reticulum)

4694. YBR068C_ERAD2B
   YBR068C_misf => YBR068C_misf_G1  (endoplasmic reticulum)

4695. YBR068C_ER no real function3 (YBR068C_ERAD3B)
   YBR068C_misf_G1 => YBR068C_misf_G2  (endoplasmic reticulum)

4696. YBR068C_ER no real function4 (YBR068C_ERAD4B)
   YBR068C_misf_G2 => YBR068C_misf_G3  (endoplasmic reticulum)

4697. YBR068C_GPImisfoldII (YBR068C_ERAD5B)
   YBR068C_misf_G3 => YBR068C_misf_G4  (endoplasmic reticulum)

4698. YBR068C_Survaliancecplx formation of misfoled protein_Yos9p_Hrd3p_Hrd1p_Usa1p_Der1p (YBR068C_ERADL_sec_Cue1p_Ubc6p_Ubc7p_Yos9p_Hrd1p_Hrd3p_Der1p_Usa1p_complex)
   YBR068C_misf_G4 => YBR068C_misf_G5  (endoplasmic reticulum)

4699. YBR068C_cycle_accumulation
   YBR068C_misf => YBR068C_misf2  (endoplasmic reticulum)

4700. YBR068C cycle accumulation sec acc kar2p complex (YBR068C_cycle_accumulation_sec_acc_Kar2p_complex)
   150 H2O + 150 ATP + YBR068C_misf2 => 150 H+ + 150 phosphate + 150 ADP + YBR068C_misfolding_acc  (endoplasmic reticulum)

4701. YBR068C ERAD sec Dsk2p Rad23p Uba1p complex (YBR068C_ERAD7C_sec_Dsk2p_Rad23p_Uba1p_complex)
   YBR068C_misf_G6 => YBR068C_misfolding  (cytoplasm)

4702. YBR068C_degradation_misfolding_c
   YBR068C_misfolding => YBR068C_subunit  (cytoplasm)

4703. r_YBR068C_subunit_degradation
   791 H2O + 791 ATP + YBR068C_subunit => 791 H+ + 791 phosphate + 24 L-glutamate + 18 L-methionine + 50 L-alanine + 16 L-glutamine + 791 ADP + 23 L-aspartate + 48 L-glycine + 22 L-arginine + 26 L-asparagine + 55 L-serine + 10 L-cysteine + 11 L-histidine + 52 L-isoleucine + 19 L-proline + 29 L-threonine + 10 L-tryptophan + 29 L-tyrosine + 54 L-leucine + 30 L-lysine + 45 L-phenylalanine + 39 L-valine  (cytoplasm)

4704. YBR068C_COPII_TransM_ERGL1B_sec_Sec12p_Sar1p_Sec23p_Sec24p_Bet1p_Bos1p_complex Pre budding complex forming for soluble proteins (YBR068C_COPII_TransM_ERGL1B_sec_Sec12p_Sar1p_Sec23p_Sec24p_Bet1p_Bos1p_complex)
   H2O + GTP + YBR068C => H+ + phosphate + GDP + YBR068C_COP_coated  (endoplasmic reticulum)

4705. YBR068C Mature (YBR068C_Mature)
   YBR068C => YBR068C_mature  (Golgi)

4706. YBR069C ERAD misfold sec Kar2p complex (YBR069C_misfold_ERAD_sec_Kar2p_complex)
   16 H2O + 16 ATP + YBR069C => 16 H+ + 16 phosphate + 16 ADP + YBR069C_misf  (endoplasmic reticulum)

4707. YBR069C_ERAD2B
   YBR069C_misf => YBR069C_misf_G1  (endoplasmic reticulum)

4708. YBR069C_ER no real function3 (YBR069C_ERAD3B)
   YBR069C_misf_G1 => YBR069C_misf_G2  (endoplasmic reticulum)

4709. YBR069C_ER no real function4 (YBR069C_ERAD4B)
   YBR069C_misf_G2 => YBR069C_misf_G3  (endoplasmic reticulum)

4710. YBR069C_GPImisfoldII (YBR069C_ERAD5B)
   YBR069C_misf_G3 => YBR069C_misf_G4  (endoplasmic reticulum)

4711. YBR069C_Survaliancecplx formation of misfoled protein_Yos9p_Hrd3p_Hrd1p_Usa1p_Der1p (YBR069C_ERADL_sec_Cue1p_Ubc6p_Ubc7p_Yos9p_Hrd1p_Hrd3p_Der1p_Usa1p_complex)
   YBR069C_misf_G4 => YBR069C_misf_G5  (endoplasmic reticulum)

4712. YBR069C_cycle_accumulation
   YBR069C_misf => YBR069C_misf2  (endoplasmic reticulum)

4713. YBR069C cycle accumulation sec acc kar2p complex (YBR069C_cycle_accumulation_sec_acc_Kar2p_complex)
   160 H2O + 160 ATP + YBR069C_misf2 => 160 H+ + 160 phosphate + 160 ADP + YBR069C_misfolding_acc  (endoplasmic reticulum)

4714. YBR069C ERAD sec Dsk2p Rad23p Uba1p complex (YBR069C_ERAD7C_sec_Dsk2p_Rad23p_Uba1p_complex)
   YBR069C_misf_G6 => YBR069C_misfolding  (cytoplasm)

4715. YBR069C_degradation_misfolding_c
   YBR069C_misfolding => YBR069C_subunit  (cytoplasm)

4716. r_YBR069C_subunit_degradation
   804 H2O + 804 ATP + YBR069C_subunit => 804 H+ + 804 phosphate + 29 L-glutamate + 13 L-methionine + 46 L-alanine + 19 L-glutamine + 804 ADP + 22 L-aspartate + 43 L-glycine + 23 L-arginine + 26 L-asparagine + 60 L-serine + 14 L-cysteine + 13 L-histidine + 47 L-isoleucine + 23 L-proline + 25 L-threonine + 11 L-tryptophan + 24 L-tyrosine + 60 L-leucine + 30 L-lysine + 40 L-phenylalanine + 52 L-valine  (cytoplasm)

4717. YBR069C_COPII_TransM_ERGL1B_sec_Sec12p_Sar1p_Sec23p_Sec24p_Bet1p_Bos1p_complex Pre budding complex forming for soluble proteins (YBR069C_COPII_TransM_ERGL1B_sec_Sec12p_Sar1p_Sec23p_Sec24p_Bet1p_Bos1p_complex)
   H2O + GTP + YBR069C => H+ + phosphate + GDP + YBR069C_COP_coated  (endoplasmic reticulum)

4718. YBR069C Mature (YBR069C_Mature)
   YBR069C => YBR069C_mature  (Golgi)

4719. YBR070C ERAD misfold sec Kar2p complex (YBR070C_misfold_ERAD_sec_Kar2p_complex)
   6 H2O + 6 ATP + YBR070C => 6 H+ + 6 phosphate + 6 ADP + YBR070C_misf  (endoplasmic reticulum)

4720. YBR070C_ERAD2B
   YBR070C_misf => YBR070C_misf_G1  (endoplasmic reticulum)

4721. YBR070C_ER no real function3 (YBR070C_ERAD3B)
   YBR070C_misf_G1 => YBR070C_misf_G2  (endoplasmic reticulum)

4722. YBR070C_ER no real function4 (YBR070C_ERAD4B)
   YBR070C_misf_G2 => YBR070C_misf_G3  (endoplasmic reticulum)

4723. YBR070C_GPImisfoldII (YBR070C_ERAD5B)
   YBR070C_misf_G3 => YBR070C_misf_G4  (endoplasmic reticulum)

4724. YBR070C sec Cue1p Ubc6p Ubc7p Hrd1p Hrd3p Der1p complex (YBR070C_ERADM_sec_Cue1p_Ubc6p_Ubc7p_Hrd1p_Hrd3p_Der1p_complex)
   YBR070C_misf_G4 => YBR070C_misf_G5  (endoplasmic reticulum)

4725. YBR070C_ERADM2_sec_Cue1p_Ubc6p_Ubc7p_Doa10p_complex
   YBR070C_misf_G4 => YBR070C_misf_G5  (endoplasmic reticulum)

4726. YBR070C_cycle_accumulation
   YBR070C_misf => YBR070C_misf2  (endoplasmic reticulum)

4727. YBR070C cycle accumulation sec acc kar2p complex (YBR070C_cycle_accumulation_sec_acc_Kar2p_complex)
   60 H2O + 60 ATP + YBR070C_misf2 => 60 H+ + 60 phosphate + 60 ADP + YBR070C_misfolding_acc  (endoplasmic reticulum)

4728. YBR070C ERAD sec Dsk2p Rad23p Uba1p complex (YBR070C_ERAD7C_sec_Dsk2p_Rad23p_Uba1p_complex)
   YBR070C_misf_G6 => YBR070C_misfolding  (cytoplasm)

4729. YBR070C_degradation_misfolding_c
   YBR070C_misfolding => YBR070C_subunit  (cytoplasm)

4730. r_YBR070C_subunit_degradation
   280 H2O + 280 ATP + YBR070C_subunit => 280 H+ + 280 phosphate + 10 L-glutamate + 5 L-methionine + 8 L-alanine + 7 L-glutamine + 280 ADP + 6 L-aspartate + 16 L-glycine + 10 L-arginine + 5 L-asparagine + 15 L-serine + 4 L-cysteine + 7 L-histidine + 18 L-isoleucine + 7 L-proline + 10 L-threonine + 4 L-tryptophan + 8 L-tyrosine + 29 L-leucine + 18 L-lysine + 14 L-phenylalanine + 16 L-valine  (cytoplasm)

4731. YBR070C_COPII_TransM_ERGL1B_sec_Sec12p_Sar1p_Sec23p_Sec24p_Bet1p_Bos1p_complex Pre budding complex forming for soluble proteins (YBR070C_COPII_TransM_ERGL1B_sec_Sec12p_Sar1p_Sec23p_Sec24p_Bet1p_Bos1p_complex)
   H2O + GTP + YBR070C => H+ + phosphate + GDP + YBR070C_COP_coated  (endoplasmic reticulum)

4732. YBR070C Mature (YBR070C_Mature)
   YBR070C => YBR070C_mature  (Golgi)

4733. YBR084W folding into m (YBR084W_folding_m)
   YBR084W_peptide => YBR084W_folding  (mitochondrion)

4734. YBR084W Misfolding (YBR084W_misfold_m)
   YBR084W_folding => YBR084W_misfolding  (mitochondrion)

4735. YBR084W Misfolding (YBR084W_degradation_misfolding_m)
   YBR084W_misfolding => YBR084W_subunit  (mitochondrion)

4736. YBR085W folding into m (YBR085W_folding_m)
   YBR085W_peptide => YBR085W_folding  (mitochondrion)

4737. YBR085W Misfolding (YBR085W_misfold_m)
   YBR085W_folding => YBR085W_misfolding  (mitochondrion)

4738. YBR085W Misfolding (YBR085W_degradation_misfolding_m)
   YBR085W_misfolding => YBR085W_subunit  (mitochondrion)

4739. YBR092C_degradation_misfolding_c
   YBR092C_misfolding => YBR092C_subunit  (cytoplasm)

4740. r_YBR092C_subunit_degradation
   585 H2O + 585 ATP + YBR092C_subunit => 585 H+ + 585 phosphate + 25 L-glutamate + 10 L-methionine + 31 L-alanine + 16 L-glutamine + 585 ADP + 42 L-aspartate + 31 L-glycine + 15 L-arginine + 29 L-asparagine + 28 L-serine + 8 L-cysteine + 6 L-histidine + 19 L-isoleucine + 14 L-proline + 36 L-threonine + 7 L-tryptophan + 29 L-tyrosine + 37 L-leucine + 20 L-lysine + 27 L-phenylalanine + 21 L-valine  (cytoplasm)

4741. YBR092C M8 GLNG Golgi N linked glycosylation I sec Och1p complex (YBR092C_GLNG_Golgi_N_linked_glycosylation_I_sec_Och1p_complex)
   12 GDP-alpha-D-mannose + YBR092C_M8 => 12 GDP + YBR092C_M8_GNG_G1  (Golgi)

4742. YBR092C M8 GLNG Golgi N linked glycosylation II sec MPOLI complex (YBR092C_GLNG_Golgi_N_linked_glycosylation_II_sec_MPOLI_complex)
   108 GDP-alpha-D-mannose + YBR092C_M8_GNG_G1 => 108 GDP + YBR092C_M8_GNG_G2  (Golgi)

4743. YBR092C M8 GLNG Golgi N linked glycosylation III sec MPoLII complex (YBR092C_GLNG_Golgi_N_linked_glycosylation_III_sec_MPoLII_complex)
   360 GDP-alpha-D-mannose + YBR092C_M8_GNG_G2 => 360 GDP + YBR092C_M8_GNG_G3  (Golgi)

4744. YBR092C M8 GLNG Golgi N linked glycosylation II sec Mnn1p Mnn2p Mnn5p complex (YBR092C_GLNG_Golgi_N_linked_glycosylation_II_sec_Mnn1p_Mnn2p_Mnn5p_complex)
   12 GDP-alpha-D-mannose + YBR092C_M8_GNG_G3 => 12 GDP + YBR092C_M8_GNG_G4  (Golgi)

4745. YBR092C_M8_GNG_G4 Mature (YBR092C_Mature)
   YBR092C_M8_GNG_G4 => YBR092C_M8_GNG_G4_mature  (Golgi)

4746. YBR092C_M8_GNG_G4_mature_GLER3_final demand (YBR092C_GLER3_Final_demand)
   YBR092C_mature => YBR092C_folding  (endoplasmic reticulum)

4747. YBR093C_degradation_misfolding_c
   YBR093C_misfolding => YBR093C_subunit  (cytoplasm)

4748. r_YBR093C_subunit_degradation
   585 H2O + 585 ATP + YBR093C_subunit => 585 H+ + 585 phosphate + 22 L-glutamate + 7 L-methionine + 27 L-alanine + 16 L-glutamine + 585 ADP + 41 L-aspartate + 28 L-glycine + 14 L-arginine + 30 L-asparagine + 34 L-serine + 10 L-cysteine + 9 L-histidine + 20 L-isoleucine + 13 L-proline + 37 L-threonine + 7 L-tryptophan + 30 L-tyrosine + 33 L-leucine + 22 L-lysine + 26 L-phenylalanine + 25 L-valine  (cytoplasm)

4749. YBR093C M8 GLNG Golgi N linked glycosylation I sec Och1p complex (YBR093C_GLNG_Golgi_N_linked_glycosylation_I_sec_Och1p_complex)
   12 GDP-alpha-D-mannose + YBR093C_M8 => 12 GDP + YBR093C_M8_GNG_G1  (Golgi)

4750. YBR093C M8 GLNG Golgi N linked glycosylation II sec MPOLI complex (YBR093C_GLNG_Golgi_N_linked_glycosylation_II_sec_MPOLI_complex)
   108 GDP-alpha-D-mannose + YBR093C_M8_GNG_G1 => 108 GDP + YBR093C_M8_GNG_G2  (Golgi)

4751. YBR093C M8 GLNG Golgi N linked glycosylation III sec MPoLII complex (YBR093C_GLNG_Golgi_N_linked_glycosylation_III_sec_MPoLII_complex)
   360 GDP-alpha-D-mannose + YBR093C_M8_GNG_G2 => 360 GDP + YBR093C_M8_GNG_G3  (Golgi)

4752. YBR093C M8 GLNG Golgi N linked glycosylation II sec Mnn1p Mnn2p Mnn5p complex (YBR093C_GLNG_Golgi_N_linked_glycosylation_II_sec_Mnn1p_Mnn2p_Mnn5p_complex)
   12 GDP-alpha-D-mannose + YBR093C_M8_GNG_G3 => 12 GDP + YBR093C_M8_GNG_G4  (Golgi)